# Phenylalanine, tyrosine and tryptophan biosynthesis - Aminobacter sp. Y103A
KEGG pathway amis00400
Organism: Aminobacter sp. Y103A (Prokaryotes > Bacteria > Alphaproteobacteria > Aminobacter)
Derived from the reference map by orthology, which does not show that the pathway is active here.
Class: Metabolism > Amino acid metabolism

## Shikimate pathway, phosphoenolpyruvate + erythrose-4P => chorismate (module M00022, complete in this genome)
(1) Phosphoenolpyruvate + D-Erythrose 4-phosphate => 2-Dehydro-3-deoxy-D-arabino-heptonate 7-phosphate. Phosphoenolpyruvate + D-Erythrose 4-phosphate + H2O <=> 2-Dehydro-3-deoxy-D-arabino-heptonate 7-phosphate + Orthophosphate (R01826, EC 2.5.1.54). Catalysed by 3-deoxy-7-phosphoheptulonate synthase: Amn_32850.
(2) 2-Dehydro-3-deoxy-D-arabino-heptonate 7-phosphate => 3-Dehydroquinate. 2-Dehydro-3-deoxy-D-arabino-heptonate 7-phosphate <=> 3-Dehydroquinate + Orthophosphate (R03083, EC 4.2.3.4). Catalysed by 3-dehydroquinate synthase: Amn_46560.
(3) 3-Dehydroquinate <=> 3-Dehydroshikimate. 3-Dehydroquinate <=> 3-Dehydroshikimate + H2O (R03084, EC 4.2.1.10). Catalysed by 3-dehydroquinate dehydratase II: Amn_31310.
(4) 3-Dehydroshikimate <=> Shikimate. Shikimate + NADP+ <=> 3-Dehydroshikimate + NADPH + H+ (R02413, EC 1.1.1.25). Catalysed by shikimate dehydrogenase: Amn_00030.
(5) Shikimate => Shikimate 3-phosphate. ATP + Shikimate <=> ADP + Shikimate 3-phosphate (R02412, EC 2.7.1.71). Catalysed by shikimate kinase: Amn_46570.
(6) Shikimate 3-phosphate <=> 5-O-(1-Carboxyvinyl)-3-phosphoshikimate. Phosphoenolpyruvate + Shikimate 3-phosphate <=> Orthophosphate + 5-O-(1-Carboxyvinyl)-3-phosphoshikimate (R03460, EC 2.5.1.19). Catalysed by 3-phosphoshikimate 1-carboxyvinyltransferase: Amn_01280.
(7) 5-O-(1-Carboxyvinyl)-3-phosphoshikimate => Chorismate. 5-O-(1-Carboxyvinyl)-3-phosphoshikimate <=> Chorismate + Orthophosphate (R01714, EC 4.2.3.5). Catalysed by chorismate synthase: Amn_15970.

## Tryptophan biosynthesis, chorismate => tryptophan (module M00023, complete in this genome)
(1) Chorismate => Anthranilate. Chorismate + Ammonia <=> Anthranilate + Pyruvate + H2O (R00985, EC 4.1.3.27). Catalysed by anthranilate synthase: Amn_40960. Alternatively: Chorismate + L-Glutamine <=> Anthranilate + Pyruvate + L-Glutamate (R00986, EC 4.1.3.27). Catalysed by anthranilate synthase: Amn_40960.
(2) Anthranilate <=> N-(5-Phospho-D-ribosyl)anthranilate. N-(5-Phospho-D-ribosyl)anthranilate + Diphosphate <=> Anthranilate + 5-Phospho-alpha-D-ribose 1-diphosphate (R01073, EC 2.4.2.18). Catalysed by anthranilate phosphoribosyltransferase: Amn_26480.
(3) N-(5-Phospho-D-ribosyl)anthranilate <=> 1-(2-Carboxyphenylamino)-1-deoxy-D-ribulose 5-phosphate (R03509, EC 5.3.1.24). Catalysed by phosphoribosylanthranilate isomerase: Amn_00480.
(4) 1-(2-Carboxyphenylamino)-1-deoxy-D-ribulose 5-phosphate <=> Indoleglycerol phosphate. 1-(2-Carboxyphenylamino)-1-deoxy-D-ribulose 5-phosphate <=> Indoleglycerol phosphate + CO2 + H2O (R03508, EC 4.1.1.48). Catalysed by indole-3-glycerol phosphate synthase: Amn_26470.
(5) Indoleglycerol phosphate <=> L-Tryptophan. L-Serine + Indoleglycerol phosphate <=> L-Tryptophan + D-Glyceraldehyde 3-phosphate + H2O (R02722, EC 4.2.1.20). Catalysed by tryptophan synthase alpha chain: Amn_00460; tryptophan synthase beta chain: Amn_00470.

## Phenylalanine biosynthesis, chorismate => phenylpyruvate => phenylalanine (module M00024, partly present)
(1) Chorismate <=> Prephenate (R01715, EC 5.4.99.5). Catalysed by chorismate mutase: Amn_53890.
(2) Prephenate => Phenylpyruvate. Prephenate <=> Phenylpyruvate + H2O + CO2 (R01373, EC 4.2.1.51). Catalysed by prephenate dehydratase: Amn_07560.
(3) Phenylpyruvate <=> L-Phenylalanine. L-Phenylalanine + 2-Oxoglutarate <=> Phenylpyruvate + L-Glutamate (R00694, EC 2.6.1.1, 2.6.1.9). Catalysed by aspartate aminotransferase: Amn_01590, Amn_10690, Amn_39000, Amn_42800; aspartate aminotransferase: Amn_pa01570; histidinol-phosphate aminotransferase: Amn_18040, Amn_09900, Amn_46250, Amn_pa02810.

## Further reactions
  Prephenate <=> 3-(4-Hydroxyphenyl)pyruvate. Prephenate + NAD+ <=> 3-(4-Hydroxyphenyl)pyruvate + CO2 + NADH + H+ (R01728, EC 1.3.1.12). Catalysed by cyclohexadieny/prephenate dehydrogenase: Amn_46240.
  3-(4-Hydroxyphenyl)pyruvate <=> L-Tyrosine. L-Tyrosine + 2-Oxoglutarate <=> 3-(4-Hydroxyphenyl)pyruvate + L-Glutamate (R00734, EC 2.6.1.1, 2.6.1.9). Catalysed by aspartate aminotransferase: Amn_01590, Amn_10690, Amn_39000, Amn_42800; aspartate aminotransferase: Amn_pa01570; histidinol-phosphate aminotransferase: Amn_18040, Amn_09900, Amn_46250, Amn_pa02810.
  L-Arogenate => L-Tyrosine. L-Arogenate + NAD+ <=> L-Tyrosine + CO2 + NADH + H+ (R00732, EC 1.3.1.43). Catalysed by cyclohexadieny/prephenate dehydrogenase: Amn_46240.
  L-Arogenate => L-Phenylalanine. L-Arogenate <=> L-Phenylalanine + H2O + CO2 (R00691, EC 4.2.1.51). Catalysed by prephenate dehydratase: Amn_07560.
  Shikimate <=> 3-Dehydroshikimate. Shikimate + PQQ <=> 3-Dehydroshikimate + PQQH2 (R02415, EC 1.1.5.8). Catalysed by quinate dehydrogenase (quinone): Amn_40910.
  Indoleglycerol phosphate <=> Indole. Indoleglycerol phosphate <=> Indole + D-Glyceraldehyde 3-phosphate (R02340, EC 4.2.1.20). Catalysed by tryptophan synthase alpha chain: Amn_00460; tryptophan synthase beta chain: Amn_00470.
  Indole => L-Tryptophan. L-Serine + Indole <=> L-Tryptophan + H2O (R00674, EC 4.2.1.20). Catalysed by tryptophan synthase alpha chain: Amn_00460; tryptophan synthase beta chain: Amn_00470.
  L-Phenylalanine => L-Tyrosine. Tetrahydrobiopterin + L-Phenylalanine + Oxygen <=> Dihydrobiopterin + L-Tyrosine + H2O (R01795, EC 1.14.16.1). Catalysed by phenylalanine-4-hydroxylase: Amn_07940.
  Quinate <=> 3-Dehydroquinate. Quinate + PQQ <=> PQQH2 + 3-Dehydroquinate (R01873, EC 1.1.5.8). Catalysed by quinate dehydrogenase (quinone): Amn_40910.

## Modules complete in this genome
  Shikimate pathway, phosphoenolpyruvate + erythrose-4P => chorismate (M00022)
  Tryptophan biosynthesis, chorismate => tryptophan (M00023)
